Pathway: Nucleotide metabolism - Streptomyces luomodiensis
KEGG pathway sluo01232
Organism: Streptomyces luomodiensis (Prokaryotes > Bacteria > Actinomycetota > Streptomyces)
Genes are placed on KEGG's reference pathway by orthology. The organism may not use every step.
Class: Pathway map

Deoxyribonucleotide biosynthesis, ADP/GDP/CDP/UDP => dATP/dGTP/dCTP/dUTP (module M00053, complete in this genome):
1. ADP => dADP. dADP + Thioredoxin disulfide + H2O <=> Thioredoxin + ADP (R02017, EC 1.17.4.1). Catalysed by ribonucleoside-diphosphate reductase alpha chain: PS467_27205, PS467_30190; ribonucleoside-diphosphate reductase beta chain: PS467_27200.
2. dADP <=> dATP. ATP + dADP <=> ADP + dATP (R01137, EC 2.7.4.6). Catalysed by nucleoside-diphosphate kinase: ndk (PS467_15055).
3. New starting compound: GDP => dGDP. dGDP + Thioredoxin disulfide + H2O <=> GDP + Thioredoxin (R02019, EC 1.17.4.1). Catalysed by ribonucleoside-diphosphate reductase alpha chain: PS467_27205, PS467_30190; ribonucleoside-diphosphate reductase beta chain: PS467_27200.
4. dGDP <=> dGTP. ATP + dGDP <=> ADP + dGTP (R01857, EC 2.7.4.6). Catalysed by nucleoside-diphosphate kinase: ndk.
5. New starting compound: CDP => dCDP. dCDP + Thioredoxin disulfide + H2O <=> Thioredoxin + CDP (R02024, EC 1.17.4.1). Catalysed by ribonucleoside-diphosphate reductase alpha chain: PS467_27205, PS467_30190; ribonucleoside-diphosphate reductase beta chain: PS467_27200.
6. dCDP <=> dCTP. ATP + dCDP <=> ADP + dCTP (R02326, EC 2.7.4.6). Catalysed by nucleoside-diphosphate kinase: ndk.
7. New starting compound: UDP <=> dUDP. dUDP + Thioredoxin disulfide + H2O <=> Thioredoxin + UDP (R02018, EC 1.17.4.1). Catalysed by ribonucleoside-diphosphate reductase alpha chain: PS467_27205, PS467_30190; ribonucleoside-diphosphate reductase beta chain: PS467_27200.
8. dUDP <=> dUTP. ATP + dUDP <=> ADP + dUTP (R02331, EC 2.7.4.6). Catalysed by nucleoside-diphosphate kinase: ndk.

Pyrimidine deoxyribonucleotide biosynthesis, UDP => dTTP (module M00938, complete in this genome):
1. UDP <=> dUDP. Reaction R02018 (PS467_27205, PS467_30190, PS467_27200), as in step 7 of module M00053.
2. dUDP <=> dUTP. Reaction R02331 (ndk), as in step 8 of module M00053.
3. dUTP => dUMP. dUTP + H2O <=> dUMP + Diphosphate (R02100, EC 3.6.1.23). Catalysed by dUTP diphosphatase: dut (PS467_30440).
4. dUMP => dTMP. 5,10-Methylenetetrahydrofolate + dUMP + NADPH + H+ <=> Tetrahydrofolate + dTMP + NADP+ (R06613, EC 2.1.1.148). Catalysed by thymidylate synthase (FAD): thyX (PS467_29910).
5. dTMP => dTDP. ATP + dTMP <=> ADP + dTDP (R02094, EC 2.7.4.9). Catalysed by dTMP kinase: tmk (PS467_20020).
6. dTDP <=> dTTP. ATP + dTDP <=> ADP + dTTP (R02093, EC 2.7.4.6). Catalysed by nucleoside-diphosphate kinase: ndk.

Guanine ribonucleotide biosynthesis, IMP => GDP,GTP (module M00050, complete in this genome):
1. IMP => Xanthosine 5'-phosphate. IMP + NAD+ + H2O <=> Xanthosine 5'-phosphate + NADH + H+ (R01130, EC 1.1.1.205). Catalysed by IMP dehydrogenase: guaB (PS467_24410), PS467_24415.
2. Xanthosine 5'-phosphate => GMP. ATP + Xanthosine 5'-phosphate + Ammonia <=> AMP + Diphosphate + GMP (R01230, EC 6.3.5.2). Catalysed by GMP synthase (glutamine-hydrolysing): guaA (PS467_18600), PS467_41485. Alternatively: ATP + Xanthosine 5'-phosphate + L-Glutamine + H2O <=> AMP + Diphosphate + GMP + L-Glutamate (R01231, EC 6.3.5.2). Catalysed by GMP synthase (glutamine-hydrolysing): guaA, PS467_41485.
3. GMP <=> GDP. ATP + GMP <=> ADP + GDP (R00332, EC 2.7.4.8). Catalysed by guanylate kinase: gmk (PS467_33950).
4. GDP <=> GTP. ATP + GDP <=> ADP + GTP (R00330, EC 2.7.4.6). Catalysed by nucleoside-diphosphate kinase: ndk.

Pyrimidine ribonucleotide biosynthesis, UMP => UDP/UTP,CDP/CTP (module M00052, complete in this genome):
1. UMP <=> UDP. ATP + UMP <=> ADP + UDP (R00158, EC 2.7.4.22). Catalysed by uridylate kinase: pyrH (PS467_29435).
2. UDP <=> UTP. ATP + UDP <=> ADP + UTP (R00156, EC 2.7.4.6). Catalysed by nucleoside-diphosphate kinase: ndk.
3. UTP => CTP. ATP + UTP + Ammonia <=> ADP + Orthophosphate + CTP (R00571, EC 6.3.4.2). Catalysed by CTP synthase: PS467_10645. Alternatively: ATP + UTP + L-Glutamine + H2O <=> ADP + Orthophosphate + CTP + L-Glutamate (R00573, EC 6.3.4.2). Catalysed by CTP synthase: PS467_10645.
4. CTP <=> CDP. ATP + CDP <=> ADP + CTP (R00570, EC 2.7.4.6). Catalysed by nucleoside-diphosphate kinase: ndk.

Adenine ribonucleotide degradation, AMP => Urate (module M00958, complete in this genome):
1. AMP => IMP. Reaction R00181. No gene is listed for this step.
2. IMP => Inosine. IMP + H2O <=> Inosine + Orthophosphate (R01126, EC 3.1.3.5). Catalysed by 5'-nucleotidase: PS467_19570; 5'-nucleotidase: PS467_16515.
3. From the substrate of step 1: AMP => Adenosine. AMP + H2O <=> Adenosine + Orthophosphate (R00183, EC 3.1.3.5). Catalysed by 5'-nucleotidase: PS467_19570; 5'-nucleotidase: PS467_16515.
4. Adenosine => Inosine. Adenosine + H2O <=> Inosine + Ammonia (R01560, EC 3.5.4.4). Catalysed by adenosine deaminase: PS467_17995, PS467_23770; purine-nucleoside/S-methyl-5'-thioadenosine phosphorylase / adenosine deaminase: pgeF (PS467_12150).
5. Inosine <=> Hypoxanthine. Inosine + Orthophosphate <=> Hypoxanthine + alpha-D-Ribose 1-phosphate (R01863, EC 2.4.2.1). Catalysed by purine-nucleoside phosphorylase: PS467_17910; purine-nucleoside/S-methyl-5'-thioadenosine phosphorylase / adenosine deaminase: pgeF.
6. Hypoxanthine => Xanthine. Hypoxanthine + NAD+ + H2O <=> Xanthine + NADH + H+ (R01768, EC 1.17.1.4). Catalysed by xanthine dehydrogenase YagR molybdenum-binding subunit: PS467_03105, PS467_03760, PS467_10120, PS467_37170; xanthine dehydrogenase YagS FAD-binding subunit: PS467_03100, PS467_03755, PS467_10115, PS467_37165; xanthine dehydrogenase YagT iron-sulfur-binding subunit: PS467_03095, PS467_03750, PS467_10110, PS467_37160.
7. Xanthine => Urate. Xanthine + NAD+ + H2O <=> Urate + NADH + H+ (R02103, EC 1.17.1.4). Catalysed by xanthine dehydrogenase YagR molybdenum-binding subunit: PS467_03105, PS467_03760, PS467_10120, PS467_37170; xanthine dehydrogenase YagS FAD-binding subunit: PS467_03100, PS467_03755, PS467_10115, PS467_37165; xanthine dehydrogenase YagT iron-sulfur-binding subunit: PS467_03095, PS467_03750, PS467_10110, PS467_37160.

Adenine ribonucleotide biosynthesis, IMP => ADP,ATP (module M00049, complete in this genome):
1. IMP => N6-(1,2-Dicarboxyethyl)-AMP. GTP + IMP + L-Aspartate <=> GDP + Orthophosphate + N6-(1,2-Dicarboxyethyl)-AMP (R01135, EC 6.3.4.4). Catalysed by adenylosuccinate synthase: PS467_22245.
2. N6-(1,2-Dicarboxyethyl)-AMP => AMP. N6-(1,2-Dicarboxyethyl)-AMP <=> Fumarate + AMP (R01083, EC 4.3.2.2). Catalysed by adenylosuccinate lyase: purB (PS467_05600).
3. AMP <=> ADP. ATP + AMP <=> 2 ADP (R00127, EC 2.7.4.3). Catalysed by adenylate kinase: PS467_24125.
4. ADP <=> ATP. ATP + NDP <=> ADP + Nucleoside triphosphate (R00331, EC 2.7.4.6). Catalysed by nucleoside-diphosphate kinase: ndk.

Guanine ribonucleotide degradation, GMP => Urate (module M00959, complete in this genome):
1. GMP => Guanosine. GMP + H2O <=> Guanosine + Orthophosphate (R01227, EC 3.1.3.5). Catalysed by 5'-nucleotidase: PS467_19570; 5'-nucleotidase: PS467_16515.
2. Guanosine <=> Guanine. Guanosine + Orthophosphate <=> Guanine + alpha-D-Ribose 1-phosphate (R02147, EC 2.4.2.1). Catalysed by purine-nucleoside phosphorylase: PS467_17910; purine-nucleoside/S-methyl-5'-thioadenosine phosphorylase / adenosine deaminase: pgeF.
3. Guanine => Xanthine. Guanine + H2O <=> Xanthine + Ammonia (R01676, EC 3.5.4.3). Catalysed by guanine deaminase: PS467_04420.
4. Xanthine => Urate. Reaction R02103 (PS467_03105, PS467_03760, PS467_10120, PS467_37170, PS467_03100, PS467_03755, PS467_10115, PS467_37165, PS467_03095, PS467_03750, PS467_10110, PS467_37160), as in step 7 of module M00958.

Further reactions:
- Adenine <=> AMP. AMP + Diphosphate <=> Adenine + 5-Phospho-alpha-D-ribose 1-diphosphate (R00190, EC 2.4.2.7). Catalysed by adenine phosphoribosyltransferase: PS467_33775.
- Adenine => Hypoxanthine. Adenine + H2O <=> Hypoxanthine + Ammonia (R01244, EC 3.5.4.2). Catalysed by adenine deaminase: PS467_14195.
- Hypoxanthine => IMP. IMP + Diphosphate <=> Hypoxanthine + 5-Phospho-alpha-D-ribose 1-diphosphate (R01132, EC 2.4.2.8). Catalysed by hypoxanthine phosphoribosyltransferase: hpt (PS467_19775).
- GMP => IMP. IMP + Ammonia + NADP+ <=> GMP + NADPH + H+ (R01134, EC 1.7.1.7). Catalysed by GMP reductase: PS467_34015.
- dGTP => Deoxyguanosine. dGTP + H2O <=> Deoxyguanosine + Triphosphate (R01856, EC 3.1.5.1). Catalysed by dGTPase: PS467_14180.
- dGMP => Deoxyguanosine. dGMP + H2O <=> Deoxyguanosine + Orthophosphate (R01968, EC 3.1.3.5). Catalysed by 5'-nucleotidase: PS467_19570; 5'-nucleotidase: PS467_16515.
- Deoxyguanosine <=> Guanine. Deoxyguanosine + Orthophosphate <=> Guanine + 2-Deoxy-D-ribose 1-phosphate (R01969, EC 2.4.2.1). Catalysed by purine-nucleoside phosphorylase: PS467_17910.
- Guanine => GMP. GMP + Diphosphate <=> Guanine + 5-Phospho-alpha-D-ribose 1-diphosphate (R01229, EC 2.4.2.8). Catalysed by hypoxanthine phosphoribosyltransferase: hpt.
- dGMP <=> dGDP. ATP + dGMP <=> ADP + dGDP (R02090, EC 2.7.4.8). Catalysed by guanylate kinase: gmk.
- Cytosine => Uracil. Cytosine + H2O <=> Uracil + Ammonia (R00974, EC 3.5.4.1). Catalysed by cytosine/creatinine deaminase: PS467_23735.
- Uracil => UMP. UMP + Diphosphate <=> Uracil + 5-Phospho-alpha-D-ribose 1-diphosphate (R00966, EC 2.4.2.9). Catalysed by uracil phosphoribosyltransferase: upp (PS467_20535); pyrimidine operon attenuation protein / uracil phosphoribosyltransferase: pyrR (PS467_33905).
- UMP => Uridine. UMP + H2O <=> Uridine + Orthophosphate (R00963, EC 3.1.3.5). Catalysed by 5'-nucleotidase: PS467_19570; 5'-nucleotidase: PS467_16515.
- Uridine => UMP. ATP + Uridine <=> ADP + UMP (R00964, EC 2.7.1.48). Catalysed by uridine kinase: PS467_17955.
- Uridine => UMP. GTP + Uridine <=> GDP + UMP (R00968, EC 2.7.1.48). Catalysed by uridine kinase: PS467_17955.
- CMP => Cytidine. CMP + H2O <=> Cytidine + Orthophosphate (R00511, EC 3.1.3.5). Catalysed by 5'-nucleotidase: PS467_19570; 5'-nucleotidase: PS467_16515.
- Cytidine => CMP. ATP + Cytidine <=> ADP + CMP (R00513, EC 2.7.1.48). Catalysed by uridine kinase: PS467_17955.
- CMP <=> CDP. ATP + CMP <=> ADP + CDP (R00512, EC 2.7.4.25). Catalysed by CMP/dCMP kinase: cmk (PS467_10590).
- Cytidine => CMP. GTP + Cytidine <=> GDP + CMP (R00517, EC 2.7.1.48). Catalysed by uridine kinase: PS467_17955.
- Cytidine => Uridine. Cytidine + H2O <=> Uridine + Ammonia (R01878, EC 3.5.4.5). Catalysed by cytidine deaminase: PS467_09165, PS467_18020.
- dUMP => dUDP. ATP + dUMP <=> ADP + dUDP (R02098, EC 2.7.4.9). Catalysed by dTMP kinase: tmk.
- dUMP => Deoxyuridine. dUMP + H2O <=> Deoxyuridine + Orthophosphate (R02102, EC 3.1.3.5). Catalysed by 5'-nucleotidase: PS467_19570; 5'-nucleotidase: PS467_16515.
- Deoxyuridine => dUMP. ATP + Deoxyuridine <=> ADP + dUMP (R02099, EC 2.7.1.21). Catalysed by thymidine kinase: PS467_30355.
- dCMP => Deoxycytidine. dCMP + H2O <=> Deoxycytidine + Orthophosphate (R01664, EC 3.1.3.5). Catalysed by 5'-nucleotidase: PS467_19570; 5'-nucleotidase: PS467_16515.
- dCMP <=> dCDP. ATP + dCMP <=> ADP + dCDP (R01665, EC 2.7.4.25). Catalysed by CMP/dCMP kinase: cmk.
- Deoxycytidine => Deoxyuridine. Deoxycytidine + H2O <=> Deoxyuridine + Ammonia (R02485, EC 3.5.4.5). Catalysed by cytidine deaminase: PS467_09165, PS467_18020.
- dCTP => dUTP. dCTP + H2O <=> dUTP + Ammonia (R02325, EC 3.5.4.13). Catalysed by dCTP deaminase: PS467_09160, PS467_09180, dcd (PS467_22055).
- dTMP => Thymidine. dTMP + H2O <=> Thymidine + Orthophosphate (R01569, EC 3.1.3.5). Catalysed by 5'-nucleotidase: PS467_19570; 5'-nucleotidase: PS467_16515.
- Thymidine => dTMP. ATP + Thymidine <=> ADP + dTMP (R01567, EC 2.7.1.21). Catalysed by thymidine kinase: PS467_30355.
- Thymidine <=> Thymine. Thymidine + Orthophosphate <=> Thymine + 2-Deoxy-D-ribose 1-phosphate (R01570, EC 2.4.2.4). Catalysed by thymidine phosphorylase: PS467_18015.
- dTTP => dTMP. dTTP + H2O <=> dTMP + Diphosphate (R11323, EC 3.6.1.-). Catalysed by nucleoside triphosphate pyrophosphatase: PS467_17870.
- Adenosine <=> AMP. ATP + Adenosine <=> ADP + AMP (R00185, EC 2.7.1.20). Catalysed by adenosine kinase: PS467_12505.
- Adenosine <=> Adenine. Adenosine + Orthophosphate <=> Adenine + alpha-D-Ribose 1-phosphate (R01561, EC 2.4.2.1). Catalysed by purine-nucleoside phosphorylase: PS467_17910; purine-nucleoside/S-methyl-5'-thioadenosine phosphorylase / adenosine deaminase: pgeF.
- Xanthine => Xanthosine 5'-phosphate. Xanthosine 5'-phosphate + Diphosphate <=> Xanthine + 5-Phospho-alpha-D-ribose 1-diphosphate (R02142, EC 2.4.2.8). Catalysed by hypoxanthine phosphoribosyltransferase: hpt.
- Xanthosine 5'-phosphate => Xanthosine. Xanthosine 5'-phosphate + H2O <=> Xanthosine + Orthophosphate (R02719, EC 3.1.3.5). Catalysed by 5'-nucleotidase: PS467_19570; 5'-nucleotidase: PS467_16515.
- Xanthosine <=> Xanthine. Xanthosine + Orthophosphate <=> Xanthine + alpha-D-Ribose 1-phosphate (R02297, EC 2.4.2.1). Catalysed by purine-nucleoside phosphorylase: PS467_17910.
- UTP => UMP. UTP + H2O <=> UMP + Diphosphate (R00662, EC 3.6.1.-). Catalysed by nucleoside triphosphate pyrophosphatase: PS467_17870.
- CTP => CMP. CTP + H2O <=> CMP + Diphosphate (R00515, EC 3.6.1.-). Catalysed by nucleoside triphosphate pyrophosphatase: PS467_17870.
- XTP => Xanthosine 5'-phosphate. XTP + H2O <=> Xanthosine 5'-phosphate + Diphosphate (R02720, EC 3.6.1.66). Catalysed by XTP/dITP diphosphohydrolase: rdgB (PS467_16615).
- dIDP <=> dITP. ATP + dIDP <=> ADP + dITP (R03530, EC 2.7.4.6). Catalysed by nucleoside-diphosphate kinase: ndk.
- dITP => 2'-Deoxyinosine 5'-phosphate. dITP + H2O <=> 2'-Deoxyinosine 5'-phosphate + Diphosphate (R03531, EC 3.6.1.66). Catalysed by XTP/dITP diphosphohydrolase: rdgB.
- 2'-Deoxyinosine 5'-phosphate => Deoxyinosine. 2'-Deoxyinosine 5'-phosphate + H2O <=> Deoxyinosine + Orthophosphate (R12958, EC 3.1.3.5). Catalysed by 5'-nucleotidase: PS467_19570; 5'-nucleotidase: PS467_16515.
- Deoxyinosine <=> Hypoxanthine. Deoxyinosine + Orthophosphate <=> Hypoxanthine + 2-Deoxy-D-ribose 1-phosphate (R02748, EC 2.4.2.1). Catalysed by purine-nucleoside phosphorylase: PS467_17910.
- IDP <=> ITP. ATP + IDP <=> ADP + ITP (R00722, EC 2.7.4.6). Catalysed by nucleoside-diphosphate kinase: ndk.
- dAMP <=> dADP. ATP + dAMP <=> ADP + dADP (R01547, EC 2.7.4.3). Catalysed by adenylate kinase: PS467_24125.
- dAMP => Deoxyadenosine. dAMP + H2O <=> Deoxyadenosine + Orthophosphate (R02088, EC 3.1.3.5). Catalysed by 5'-nucleotidase: PS467_19570; 5'-nucleotidase: PS467_16515.
- Deoxyadenosine => Deoxyinosine. Deoxyadenosine + H2O <=> Deoxyinosine + Ammonia (R02556, EC 3.5.4.4). Catalysed by adenosine deaminase: PS467_17995, PS467_23770.
- Deoxyadenosine <=> Adenine. Deoxyadenosine + Orthophosphate <=> Adenine + 2-Deoxy-D-ribose 1-phosphate (R02557, EC 2.4.2.1). Catalysed by purine-nucleoside phosphorylase: PS467_17910.

Modules complete in this genome:
- Adenine ribonucleotide biosynthesis, IMP => ADP,ATP (M00049)
- Guanine ribonucleotide biosynthesis, IMP => GDP,GTP (M00050)
- Pyrimidine ribonucleotide biosynthesis, UMP => UDP/UTP,CDP/CTP (M00052)
- Deoxyribonucleotide biosynthesis, ADP/GDP/CDP/UDP => dATP/dGTP/dCTP/dUTP (M00053)
- Pyrimidine deoxyribonucleotide biosynthesis, UDP => dTTP (M00938)
- Guanine ribonucleotide degradation, GMP => Urate (M00959)
- Adenine ribonucleotide degradation, AMP => Urate (M00958)
